RNA degradation - Streptomyces noursei NK660
KEGG pathway salu03018
Organism: Streptomyces noursei NK660 (Prokaryotes > Bacteria > Actinomycetota > Streptomyces)
Genes are placed on KEGG's reference pathway by orthology. The organism may not use every step.
Class: Genetic Information Processing > Folding, sorting and degradation

Genes
- DC74_3120: hypothetical protein [K08300; EC 3.1.26.12]
- DC74_1881: enolase [K01689; EC 4.2.1.11]
- DC74_3540: phosphopyruvate hydratase [K01689; EC 4.2.1.11]
- DC74_5820: guanosine pentaphosphate synthetase/polyribonucleotide nucleotidyltransferase [K00962; EC 2.7.7.8]
- DC74_3685: ATP-dependent DNA helicase RecQ [K03654; EC 5.6.2.4]
- DC74_5469: transcription termination factor Rho [K03628]
- DC74_5828: metallo-beta-lactamase family hydrolase [K12574; EC 3.1.-.-]
- DC74_7713: molecular chaperone DnaK [K04043]
- DC74_4062: molecular chaperone DnaK [K04043]
- DC74_3772: chaperonin GroEL [K04077; EC 5.6.1.7]
- DC74_4786: chaperonin GroEL [K04077; EC 5.6.1.7]
- DC74_4726: polyphosphate kinase [K00937; EC 2.7.4.1]
- DC74_256: regulator [K22468; EC 2.7.4.34]
- DC74_4226: RNA nucleotidyltransferase [K00970; EC 2.7.7.19]
